Glycine, serine and threonine metabolism in Gardnerella vaginalis
Subsystem of 2702.466 (emmamglass/bacterialvaginosis_interactions), a genome-scale metabolic model of Gardnerella vaginalis. It holds 11 reactions and 11 genes.
The model file names no subsystems; reactions are grouped by the subsystem or pathway that their identifiers have in BiGG, VMH, KEGG or MetaCyc, so a group may be only a fragment of its pathway.
Gene identifiers with a prefix, such as gvg:HMPREF0421_20456, appear to be sequence matches in KEGG and can belong to other species.

1. L-Serine Ammonia-Lyase, EC 4.2.1.13, 4.3.1.17, 4.3.1.19
   L-Serine -> NH3 + Pyruvate  (cytosol)
   Genes: gvg:HMPREF0421_20456

2. Aspartate Kinase, EC 2.7.2.4
   ATP + L-Aspartate <-> ADP + 4-Phospho-L-aspartate  (cytosol)
   Genes: blo:BL0493 or gvg:HMPREF0421_20042

3. Aspartate-Semialdehyde Dehydrogenase, EC 1.2.1.11
   4-Phospho-L-aspartate + NADPH + H+ <-> L-Aspartate4-semialdehyde + NADP + Phosphate  (cytosol)
   Genes: kci:CKCE_0405 or gvg:HMPREF0421_20040

4. Homoserine Dehydrogenase, EC 1.1.1.3
   L-Homoserine + NAD <-> NADH + H+ + L-Aspartate4-semialdehyde  (cytosol)
   Genes: gvg:HMPREF0421_20315

5. Homoserine Dehydrogenase, EC 1.1.1.3
   NADP + L-Homoserine <-> NADPH + H+ + L-Aspartate4-semialdehyde  (cytosol)
   Genes: gvg:HMPREF0421_20315

6. 5,10-Methylenetetrahydrofolate:glycine hydroxymethyltransferase, EC 2.1.2.1
   L-Serine + Tetrahydrofolate <-> 5-10-Methylenetetrahydrofolate + H2O + Glycine  (cytosol)
   Genes: emt:CPZ25_004365

7. ATP:L-homoserine O-phosphotransferase, EC 2.7.1.39
   ATP + L-Homoserine -> O-Phospho-L-homoserine + ADP + H+  (cytosol)
   Genes: gvh:HMPREF9231_1240 or gvh:HMPREF9231_1047

8. O-Phospho-L-homoserine phospho-lyase (adding water), EC 4.2.3.1, 4.2.99.2
   H2O + O-Phospho-L-homoserine -> L-Threonine + Phosphate  (cytosol)
   Genes: gvg:HMPREF0421_20865

9. Creatine amidinohydrolase, EC 3.5.3.3
   Creatine + H2O -> Urea + Sarcosine  (cytosol)
   Genes: bph:Bphy_6284

10. CYSTAGLY-RXN
   (2R)-2-azaniumyl-4-{[(2R)-2-azaniumyl-2-carboxylatoethyl]sulfanyl}butanoate + H2O -> NH3 + L-Cysteine + 2-Oxobutyrate  (cytosol)

11. L-Serine Hydro-Lyase [Adding 1-C-(Indol-3-Yl)Glycerol 3-Phosphate; L-Tryptophan And Glyceraldehyde-3-Phosphate-Forming], EC 4.2.1.20
   L-Serine + Indoleglycerol phosphate <-> L-Tryptophan + H2O + Glyceraldehyde3-phosphate  (cytosol)

Genes: gvg:HMPREF0421_20456, kci:CKCE_0405, gvg:HMPREF0421_20040, blo:BL0493, gvg:HMPREF0421_20042, gvg:HMPREF0421_20315, emt:CPZ25_004365, gvh:HMPREF9231_1240, gvh:HMPREF9231_1047, gvg:HMPREF0421_20865, bph:Bphy_6284